One subsystem of 1122984.13 (emmamglass/PATHGENN), a genome-scale metabolic model of Prevotella intermedia ATCC 25611 = DSM 20706: 3 reactions and 2 genes.
The model file names no subsystems; reactions are grouped by the subsystem or pathway that their identifiers have in BiGG, VMH, KEGG or MetaCyc, so a group may be only a fragment of its pathway.
Identifiers like pit:PIN17_A1377 are KEGG genes, often of other species, which seem to stand in for this genome's matching genes.

- L-Tryptophan + H2O <-> indol + NH3 + Pyruvate in the cytosol. L-Tryptophan Indole-Lyase (Deaminating; Pyruvate-Forming) (EC 4.1.99.1), encoded by pit:PIN17_A1377.
- Indole-3-acetamide + H2O -> Indoleacetate + NH3 in the cytosol. Indole Acetamide Hydrolase (EC 3.5.1.4), encoded by lagg:B0E33_10030.
- NAD + CoA + 2-Oxoadipate <-> Glutaryl-CoA + NADH + CO2 in the cytosol. 2-Oxoadipate Dehydrogenase Complex (EC 1.2.4.2, 1.8.1.4, 2.3.1.61), no gene assigned.

Subsystem: Tryptophan metabolism